Cardiolipin Biosynthesis CL(15:0/a-17:0/i-19:0/25:0) (SMP0222773)

Organism: Homo sapiens
Category: Metabolite Pathway / Metabolic

Description:
Cardiolipin (CL) is an important component of the inner mitochondrial membrane where it constitutes about 20% of the total lipid composition. It is essential for the optimal function of numerous enzymes that are involved in mitochondrial energy metabolism (Wikipedia). Cardiolipin biosynthesis occurs mainly in the mitochondria, but there also exists an alternative synthesis route for CDP-diacylglycerol that takes place in the endoplasmic reticulum. This second route may supplement this pathway. All membrane-localized enzymes are coloured dark green in the image. First, dihydroxyacetone phosphate (or glycerone phosphate) from glycolysis is used by the cytosolic enzyme glycerol-3-phosphate dehydrogenase [NAD(+)] to synthesize sn-glycerol 3-phosphate. Second, the mitochondrial outer membrane enzyme glycerol-3-phosphate acyltransferase esterifies an acyl-group to the sn-1 position of sn-glycerol 3-phosphate to form 1-acyl-sn-glycerol 3-phosphate (lysophosphatidic acid or LPA). Third, the enzyme 1-acyl-sn-glycerol-3-phosphate acyltransferase converts LPA into phosphatidic acid (PA or 1,2-diacyl-sn-glycerol 3-phosphate) by esterifying an acyl-group to the sn-2 position of the glycerol backbone. PA is then transferred to the inner mitochondrial membrane to continue cardiolipin synthesis. Fourth, magnesium-dependent phosphatidate cytidylyltransferase catalyzes the conversion of PA into CDP-diacylglycerol. Fifth, CDP-diacylglycerol--glycerol-3-phosphate 3-phosphatidyltransferase synthesizes phosphatidylglycerophosphate (PGP). Sixth, phosphatidylglycerophosphatase and protein-tyrosine phosphatase dephosphorylates PGP to form phosphatidylglycerol (PG). Last, cardiolipin synthase catalyzes the synthesis of cardiolipin by transferring a phosphatidyl group from a second CDP-diacylglycerol to PG. It requires a divalent metal cation cofactor.

Proteins:
Glycerol-3-phosphate dehydrogenase [NAD(+)], cytoplasmic (GPD1, P21695); 1-Acyl-sn-glycerol-3-phosphate acyltransferase epsilon (AGPAT5, Q9NUQ2); Phosphatidate cytidylyltransferase 2 (CDS2, O95674); CDP-diacylglycerol--glycerol-3-phosphate 3-phosphatidyltransferase, mitochondrial (PGS1, Q32NB8); Phosphatidylglycerophosphatase and protein-tyrosine phosphatase 1 (PTPMT1, Q8WUK0); Cardiolipin synthase (CRLS1, Q9UJA2); Glycerol-3-phosphate acyltransferase

Genes in the diagram:
GPAM

Metabolites:
CDP-DG(15:0/15:0); Coenzyme A; Cytidine monophosphate; Cytidine triphosphate; Dihydroxyacetone phosphate; Glycerol 3-phosphate; Hydrogen Ion; LysoPA(15:0/0:0); NAD; NADH; Oleoyl-CoA; PA(15:0/15:0); PG(16:0/16:0); PGP(15:0/15:0); Phosphate; Pyrophosphate; Tetradecanoyl-CoA ; Water

Reactions among these elements:
1. Dihydroxyacetone phosphate + NADH => Glycerol 3-phosphate + NAD; enzyme: Glycerol-3-phosphate dehydrogenase [NAD(+)], cytoplasmic (GPD1)
2. CDP-DG(15:0/15:0) + Glycerol 3-phosphate => PGP(15:0/15:0) + Cytidine monophosphate; enzyme: CDP-diacylglycerol--glycerol-3-phosphate 3-phosphatidyltransferase, mitochondrial

References:
PMID 16678169, PMID 21173190, PMID 22409430, PMID 18238778, PMID 16460752, PMID 24549054, PMID 7772607, PMID 14702039, PMID 17974005